ceramide and sphingolipid recycling and degradation (yeast) in Treponema bryantii NK4A124
Subsystem of Treponema_bryantii_NK4A124_[TrebryNK4A124_FD] (thh32/MiMiC2), a genome-scale metabolic model of Treponema bryantii NK4A124. It holds 33 reactions and 4 genes.

1. Butanoate:CoA ligase (AMP-forming) (rxn00873_c0), EC 6.2.1.3
   ATP + CoA + Butyrate → H+ + AMP + PPi + Butyryl-CoA  (cytosol)
   Genes: scaffold00008_129241_127694 or scaffold00009_130019_128418 or scaffold00009_126757_125171 or scaffold00018_18813_20252

2. Palmitate:CoA ligase (AMP-forming) (rxn00947_c0), EC 6.2.1.3
   ATP + CoA + Palmitate → H+ + AMP + PPi + Palmitoyl-CoA  (cytosol)
   Genes: scaffold00009_130019_128418 or scaffold00018_18813_20252

3. FACOAL140(ISO) (rxn05247_c0), EC 6.2.1.3
   ATP + CoA + fa1 → AMP + PPi + fa1coa  (cytosol)
   Genes: scaffold00009_130019_128418 or scaffold00018_18813_20252

4. FACOAL150(anteiso) (rxn05248_c0), EC 6.2.1.3
   ATP + CoA + fa4 → AMP + PPi + fa4coa  (cytosol)
   Genes: scaffold00009_130019_128418 or scaffold00018_18813_20252

5. FACOAL150(ISO) (rxn05249_c0), EC 6.2.1.3
   ATP + CoA + fa3 → AMP + PPi + fa3coa  (cytosol)
   Genes: scaffold00009_130019_128418 or scaffold00018_18813_20252

6. FACOAL160(ISO) (rxn05250_c0), EC 6.2.1.3
   ATP + CoA + fa6 → AMP + PPi + fa6coa  (cytosol)
   Genes: scaffold00009_130019_128418 or scaffold00018_18813_20252

7. FACOAL170(anteiso) (rxn05251_c0), EC 6.2.1.3
   ATP + CoA + fa12 → AMP + PPi + fa12coa  (cytosol)
   Genes: scaffold00009_130019_128418 or scaffold00018_18813_20252

8. FACOAL170(ISO) (rxn05252_c0), EC 6.2.1.3
   ATP + CoA + fa11 → AMP + PPi + fa11coa  (cytosol)
   Genes: scaffold00009_130019_128418 or scaffold00018_18813_20252

9. acyl-coenzyme A ligase (rxn05736_c0), EC 6.2.1.3
   ATP + CoA + Myristic acid → H+ + AMP + PPi + Myristoyl-CoA  (cytosol)
   Genes: scaffold00009_130019_128418 or scaffold00018_18813_20252

10. fatty-acid-CoA ligase (decanoate transport via vectoral Co-A coupling) (rxn08448_c0), EC 6.2.1.3
   ATP [cytosol] + CoA [cytosol] + H+ [extracellular space] + Decanoate [extracellular space] → 2 H+ [cytosol] + AMP [cytosol] + PPi [cytosol] + Decanoyl-CoA [cytosol]
   Genes: scaffold00009_130019_128418 or scaffold00018_18813_20252

11. fatty-acid-CoA ligase (dodecanoate transport via vectoral Co-A coupling) (rxn08449_c0), EC 6.2.1.3
   ATP [cytosol] + CoA [cytosol] + H+ [extracellular space] + ddca [extracellular space] → 2 H+ [cytosol] + AMP [cytosol] + PPi [cytosol] + Lauroyl-CoA [cytosol]
   Genes: scaffold00009_130019_128418 or scaffold00018_18813_20252

12. fatty-acid-CoA ligase (tetradecanoate transport via vectoral Co-A coupling) (rxn08450_c0), EC 6.2.1.3
   ATP [cytosol] + CoA [cytosol] + H+ [extracellular space] + Myristic acid [extracellular space] → 2 H+ [cytosol] + AMP [cytosol] + PPi [cytosol] + Myristoyl-CoA [cytosol]
   Genes: scaffold00009_130019_128418 or scaffold00018_18813_20252

13. fatty-acid-CoA ligase (tetradecenoate transport via vectoral Co-A coupling) (rxn08451_c0), EC 6.2.1.3
   ATP [cytosol] + CoA [cytosol] + H+ [extracellular space] + tetradecenoate [extracellular space] → H+ [cytosol] + AMP [cytosol] + PPi [cytosol] + Tetradecenoyl-CoA [cytosol]
   Genes: scaffold00009_130019_128418 or scaffold00018_18813_20252

14. fatty-acid-CoA ligase (hexadecanoate transport via vectoral Co-A coupling) (rxn08452_c0), EC 6.2.1.3
   ATP [cytosol] + CoA [cytosol] + H+ [extracellular space] + Palmitate [extracellular space] → 2 H+ [cytosol] + AMP [cytosol] + PPi [cytosol] + Palmitoyl-CoA [cytosol]
   Genes: scaffold00009_130019_128418 or scaffold00018_18813_20252

15. fatty-acid-CoA ligase (hexadecenoate transport via vectoral Co-A coupling) (rxn08453_c0), EC 6.2.1.3
   ATP [cytosol] + CoA [cytosol] + H+ [extracellular space] + hexadecenoate [extracellular space] → H+ [cytosol] + AMP [cytosol] + PPi [cytosol] + Hexadecenoyl-CoA [cytosol]
   Genes: scaffold00009_130019_128418 or scaffold00018_18813_20252

16. fatty-acid-CoA ligase (octadecanoate transport via vectoral Co-A coupling) (rxn08454_c0), EC 6.2.1.3
   ATP [cytosol] + CoA [cytosol] + H+ [extracellular space] + ocdca [extracellular space] → 2 H+ [cytosol] + AMP [cytosol] + PPi [cytosol] + strcoa [cytosol]
   Genes: scaffold00009_130019_128418 or scaffold00018_18813_20252

17. fatty-acid-CoA ligase (octadecenoate transport via vectoral Co-A coupling) (rxn08455_c0), EC 6.2.1.3
   ATP [cytosol] + CoA [cytosol] + H+ [extracellular space] + octadecenoate [extracellular space] → H+ [cytosol] + AMP [cytosol] + PPi [cytosol] + Octadecenoyl-CoA [cytosol]
   Genes: scaffold00009_130019_128418 or scaffold00018_18813_20252

18. fatty-acid-CoA ligase (hexanoate transport via vectoral Co-A coupling) (rxn08456_c0), EC 6.2.1.3
   ATP [cytosol] + CoA [cytosol] + H+ [extracellular space] + Hexanoate [extracellular space] → 2 H+ [cytosol] + AMP [cytosol] + PPi [cytosol] + Hexanoyl-CoA [cytosol]
   Genes: scaffold00009_130019_128418 or scaffold00018_18813_20252

19. fatty-acid-CoA ligase (octanoate transport via vectoral Co-A coupling) (rxn08457_c0), EC 6.2.1.3
   ATP [cytosol] + CoA [cytosol] + H+ [extracellular space] + octanoate [extracellular space] → 2 H+ [cytosol] + AMP [cytosol] + PPi [cytosol] + Octanoyl-CoA [cytosol]
   Genes: scaffold00009_130019_128418 or scaffold00018_18813_20252

20. octanoyl-CoA ligase (rxn09444_c0), EC 6.2.1.3
   ATP + CoA + octanoate → H+ + AMP + PPi + Octanoyl-CoA  (cytosol)
   Genes: scaffold00009_130019_128418 or scaffold00018_18813_20252

21. fatty-acid--CoA ligase (octadecynoate) (rxn09447_c0), EC 6.2.1.3
   ATP + CoA + octadecynoate → AMP + PPi + Octadecynoyl-CoA  (cytosol)
   Genes: scaffold00009_130019_128418 or scaffold00018_18813_20252

22. acyl-coenzyme A ligase (rxn09449_c0), EC 6.2.1.3
   ATP + CoA + ocdca → H+ + AMP + PPi + strcoa  (cytosol)
   Genes: scaffold00009_130019_128418 or scaffold00018_18813_20252

23. acyl-coenzyme A ligase (rxn09452_c0), EC 6.2.1.3
   ATP + CoA + ddca → H+ + AMP + PPi + Lauroyl-CoA  (cytosol)
   Genes: scaffold00009_130019_128418 or scaffold00018_18813_20252

24. fatty-acid--CoA ligase (decanoate), peroxisomal (rxn09453_c0), EC 6.2.1.3
   ATP + CoA + Decanoate → H+ + AMP + PPi + Decanoyl-CoA  (cytosol)
   Genes: scaffold00009_130019_128418 or scaffold00018_18813_20252

25. fatty-acid--CoA ligase (Iso-C16:1) (rxn10019_c0), EC 6.2.1.3
   ATP + CoA + Fatty acid (Iso-C16:1) ⇌ H+ + AMP + PPi + Iso-C16:1 CoA  (cytosol)
   Genes: scaffold00009_130019_128418 or scaffold00018_18813_20252

26. fatty-acid--CoA ligase (anteiso-C17:1) (rxn10020_c0), EC 6.2.1.3
   ATP + CoA + Fatty acid (Anteiso-C17:1) ⇌ H+ + AMP + PPi + Anteiso-C17:1 CoA  (cytosol)
   Genes: scaffold00009_130019_128418 or scaffold00018_18813_20252

27. fatty-acid--CoA ligase (Iso-C17:1) (rxn10021_c0), EC 6.2.1.3
   ATP + CoA + Fatty acid (Iso-C17:1) ⇌ H+ + AMP + PPi + Iso-C17:1 CoA  (cytosol)
   Genes: scaffold00009_130019_128418 or scaffold00018_18813_20252

28. fatty-acid--CoA ligase (Iso-C14:0) (rxn10404_c0), EC 6.2.1.3
   ATP + CoA + fa1 → AMP + PPi + Iso-C14:0 CoA  (cytosol)
   Genes: scaffold00009_130019_128418 or scaffold00018_18813_20252

29. fatty-acid--CoA ligase (anteiso-C15:0) (rxn10405_c0), EC 6.2.1.3
   ATP + CoA + fa4 → AMP + PPi + Anteiso-C15:0 CoA  (cytosol)
   Genes: scaffold00009_130019_128418 or scaffold00018_18813_20252

30. fatty-acid--CoA ligase (Iso-C15:0) (rxn10406_c0), EC 6.2.1.3
   ATP + CoA + fa3 → AMP + PPi + Iso-C15:0 CoA  (cytosol)
   Genes: scaffold00009_130019_128418 or scaffold00018_18813_20252

31. fatty-acid--CoA ligase (Iso-C16:0) (rxn10407_c0), EC 6.2.1.3
   ATP + CoA + fa6 → AMP + PPi + Iso-C16:0 CoA  (cytosol)
   Genes: scaffold00009_130019_128418 or scaffold00018_18813_20252

32. fatty-acid--CoA ligase (Iso-C17:0) (rxn10409_c0), EC 6.2.1.3
   ATP + CoA + fa11 → AMP + PPi + Iso-C17:0 CoA  (cytosol)
   Genes: scaffold00009_130019_128418 or scaffold00018_18813_20252

33. acyl coa transferase (c18:1(c9)) (rxn12282_c0), EC 6.2.1.3
   ATP + CoA + Oleate → H+ + AMP + PPi + cis-octadec-9-enoyl-coa  (cytosol)
   Genes: scaffold00009_130019_128418 or scaffold00018_18813_20252

Genes: scaffold00008_129241_127694, scaffold00009_130019_128418, scaffold00009_126757_125171, scaffold00018_18813_20252